Salinibacter ruber DSM 13855 SEED model (ModelSEED/ProjectNotebooks): Coenzyme A Biosynthesis
Organism: Salinibacter ruber DSM 13855
10 reactions and 9 genes.

1. 5,10-Methylenetetrahydrofolate:3-methyl-2-oxobutanoate, EC 2.1.2.11
   H2O + 3-Methyl-2-oxobutanoate + 5-10-Methylenetetrahydrofolate <-> Tetrahydrofolate + 2-Dehydropantoate  (cytosol)
   Genes: peg.1741

2. (R)-Pantoate:NADP+ 2-oxidoreductase, EC 1.1.1.169
   NADP + Pantoate <-> NADPH + H+ + 2-Dehydropantoate  (cytosol)
   Genes: peg.2029

3. L-Aspartate 1-carboxy-lyase, EC 4.1.1.11
   L-Aspartate + H+ -> CO2 + beta-Alanine  (cytosol)
   Genes: peg.1330

4. (R)-Pantoate:beta-alanine ligase (AMP-forming), EC 6.3.2.1
   ATP + beta-Alanine + Pantoate -> PPi + AMP + PAN  (cytosol)
   Genes: peg.1329

5. ATP:pantothenate 4'-phosphotransferase, EC 2.7.1.33
   ATP + PAN <-> ADP + 4-phosphopantothenate  (cytosol)
   Genes: (peg.1063) or (peg.488)

6. (R)-4'-Phosphopantothenate:L-cysteine ligase, EC 6.3.2.5
   ATP + L-Cysteine + 4-phosphopantothenate -> PPi + AMP + (R)-4'-Phosphopantothenoyl-L-cysteine  (cytosol)
   Genes: peg.25

7. N-[(R)-4'-Phosphopantothenoyl]-L-cysteine carboxy-lyase, EC 4.1.1.36
   H+ + (R)-4'-Phosphopantothenoyl-L-cysteine -> CO2 + Phosphopantetheine  (cytosol)
   Genes: peg.25

8. ATP:pantetheine-4'-phosphate adenylyltransferase, EC 2.7.7.3
   ATP + Phosphopantetheine <-> PPi + Dephospho-CoA  (cytosol)
   Genes: peg.1963

9. ATP:dephospho-CoA 3'-phosphotransferase, EC 2.7.1.24
   ATP + Dephospho-CoA -> ADP + CoA  (cytosol)
   Genes: peg.2637

10. phosphopantothenate-cysteine ligase, EC 6.3.2.5
   CTP + L-Cysteine + 4-phosphopantothenate -> PPi + CMP + (R)-4'-Phosphopantothenoyl-L-cysteine  (cytosol)
   Genes: peg.25